One subsystem of Lactobacillus sucicola DSM 21376 = JCM 15457 (Tjmoutinho/Lactobacillus), a genome-scale metabolic model of Liquorilactobacillus sucicola DSM 21376 = JCM 15457: 3 reactions and 1 gene.
The model file names no subsystems; reactions are grouped by the subsystem or pathway that their identifiers have in BiGG, VMH, KEGG or MetaCyc, so a group may be only a fragment of its pathway.

1. GTP 7,8-8,9-dihydrolase, EC 3.5.4.16
   H2O + GTP → Formate + H+ + 7,8-Dihydroneopterin 3'-triphosphate  (cytosol)
   Genes: 1423806_._3_._peg_._155

2. 1,4-dihydroxy-2-naphthoate octaprenyltransferase, EC 2.5.1.74
   1-4-Dihydroxy-2-naphthoate + Farnesylfarnesylgeraniol → CO2 + PPi + 2-Demethylmenaquinol 8  (cytosol)

3. S-adenosylmethione:2-demthylmenaquinole methyltransferase (menaquinone 8), EC 2.1.1.163
   S-Adenosyl-L-methionine + 2-Demethylmenaquinol 8 → S-Adenosyl-homocysteine + H+ + Menaquinol 8  (cytosol)

Subsystem: superpathway of chorismate metabolism